AGORA2 Escherichia coli KTE94: Exchange/demand reaction
Organism: Escherichia coli KTE94
571 reactions and 115 genes.

1. Demand for ATP, Cytosolic (DM_atp_c_)
   ATP + H2O => ADP + H+ + phosphate  (cytosol)

2. DNA replication (dreplication)
   => DNA replication  (cytosol)
   Genes: unknown gene and WGW_RS20850 and (WP_001682840.1 or WGW_RS16665) and WGW_RS07660 and unknown gene and (WP_000059111.1 or WGW_RS04180) and WGW_RS03680 and WGW_RS17705 and unknown gene and (WP_001281253.1 or WGW_RS12070) and unknown genes and (WP_000290833.1 or WP_000290812.1 or WGW_RS02305 or WGW_RS00805 or WGW_RS00930) and WGW_RS03000 and unknown gene and WGW_RS20010 and (WP_001298010.1 or WGW_RS04195) and unknown gene and WGW_RS22220 and WGW_RS11245 and (WP_000918810.1 or WGW_RS07470) and WGW_RS07745 and WGW_RS04185

3. Protein biosynthesis (pbiosynthesis)
   => Protein biosynthesis  (cytosol)
   Genes: WGW_RS22295 and WGW_RS06295 and WGW_RS06270 and WGW_RS06080 and WGW_RS06305 and unknown gene and WGW_RS06265 and WGW_RS06300 and WGW_RS14875 and WGW_RS06205 and WGW_RS06225 and (WGW_RS01910 or WGW_RS08535) and WGW_RS01545 and WGW_RS04975 and WGW_RS06260 and WGW_RS14870 and WGW_RS06190 and WGW_RS06200 and WGW_RS14885 and WGW_RS20000 and (WGW_RS02995 or WGW_RS21655) and WGW_RS20405 and WGW_RS18485 and WGW_RS04175 and unknown gene and WGW_RS06075 and WGW_RS14185 and WGW_RS04970 and WGW_RS09525 and unknown gene and WGW_RS23010 and unknown gene and WGW_RS15275 and WGW_RS06635 and WGW_RS06315 and WGW_RS09905 and WGW_RS01530 and WGW_RS02720 and (WGW_RS06350 or WP_000004421.1) and WGW_RS02730 and WGW_RS12640 and WGW_RS10575 and WGW_RS01250 and WGW_RS14135 and WGW_RS18650 and WGW_RS04575 and WGW_RS06930 and WGW_RS01535 and WGW_RS06230 and WGW_RS17755 and WGW_RS06180 and WGW_RS22205 and WGW_RS09890 and WGW_RS02725 and WGW_RS06280 and WGW_RS06250 and WGW_RS06275 and WGW_RS06255 and WGW_RS05890 and WGW_RS23000 and WGW_RS14890 and WGW_RS06220 and WGW_RS06195 and WGW_RS06210 and WGW_RS06825 and WGW_RS04580 and WGW_RS14880 and WGW_RS06185 and (WGW_RS21660 or WGW_RS06290) and WGW_RS06640 and WGW_RS07475 and WGW_RS06235 and WGW_RS11305 and WGW_RS06830 and WGW_RS06215 and WGW_RS06245 and WGW_RS06240

4. RNA transcription (rtranscription)
   => RNA transcription  (cytosol)
   Genes: (WP_000437380.1 or WGW_RS07465) and WGW_RS02715 and WGW_RS11625 and WGW_RS07520 and WGW_RS06310 and WGW_RS09900 and (WGW_RS04170 or WP_000239730.1) and (WGW_RS06910 or WP_001031057.1) and WGW_RS02710 and unknown genes and WGW_RS10090

Boundary reactions, cytosol, leaves the system: 4-Hydroxy-benzyl alcohol; 5-deoxyribose; 5-Methylthio-D-ribose; S-Adenosyl-4-methylthio-2-oxobutanoate; glycolaldehyde; Hydroquinone; Sodium; Biotin; 5-Deoxyadenosine; glycine betaine; KDO(2)-lipid IV(A) with laurate; teichuronic acid (GlcA + GalNac, 45 repeating unit); [ThiS protein].

Boundary reactions, cytosol, both ways: 4,5-dihydroxy-2,3-pentanedione; Produced biomass; 5,6-Dimethylbenzimidazole; Sulfur; Thiocarboxy-[ThiS protein].

Boundary reactions, extracellular space, both ways: 1,5-Diaminopentane; 1-hydroxy S-ibuprofen; 1-hydroxy S-ibuprofen-glucuronide; 1-OH-midazolam-glucuronide; 1-OH-midazolam; 2-Dehydro-3-deoxy-D-gluconate; 2-Demethylmenaquinone 8; 2-hydroxy-atorvastatin-acid / ortho-hydroxy-atorvastatin acid; 2-hydroxy-atorvastatin-acyl-glucuronide; 2-hydroxy-atorvastatin-lactone / ortho-hydroxy-atorvastatin lactone; 2-hydroxy-atorvastatin-lactone-glucuronide; 2-hydroxy-S-ibuprofen; 2-hydroxy S-ibuprofen-glucuronide; 2-Hydroxyphenylacetate; 2-Oxobutanoate; 2-Hydroxycarbamazepine; 2-Hydroxy Carbamazepine Glucuronide; 2-Hydroxymetronidazole; 2-Hydroxymetronidazole Glucuronide; 3-hydroxy S-ibuprofen; 3-hydroxy S-ibuprofen-glucuronide; 3-methoxy-acetaminophen; 3-Hydroxycarbamazepine; 3-Hydroxy Carbamazepine Glucuronide; 3-Hydroxydesloratadine; 3-Hydroxydesloratadine Glucuronide; 3-Hydroxy N-Desethylamiodarone (3-Hydroxy_MDEA) (M8); 3-Hydroxy N-Desethylamiodarone Glucuronide (3-Hydroxy_MDEA_Glc) (M15); 3-Hydroxymorphinan; 3-Hydroxymorphinan O-Glucuronide; 4-Aminobutanoate; 4-Aminobenzoate; 4-Dehydroxytempol; 4-Dehydroxytempol 1-O-Glucuronide; 4-OH-midazolam-glucuronide; 4-Hydroxydiclofenac; 4-Hydroxydiclofenac Glucuronide; 4-Hydroxybenzyl Ketoprofen; 4-Hydroxybenzyl Ketoprofen Glucuronide; 4-Hydroxy Levamisole (M1); 4-Hydroxy Levamisole Glucuronide; 4-Hydroxymethamphetamine; 4-Hydroxymethamphetamine Glucuronide; 4-Hydroxypropanolol; 4-Hydroxypropranolol Glucuronide; 4-Hydroxytriazolam; 4-Hydroxy Triazolam Glucuronide; 4-Hydroxyvoriconazole; 4-Hydroxyvoriconazole Glucuronide; 4-OH-midazolam; 5-Aminosalicylic Acid (Mesalamine); 5-Fluorouracil; 5-Methyltetrahydrofolate; 5-Hydroxy-Sulfapyridine; 5-Hydroxy-Sulfapyridine-O-Glucuronide; 5-hydroxy-fluvastatin; 5-hydroxy-fluvastatin-glucuronide; 6-beta-OH-gliclazide; 6-beta-OH-gliclazide-glucuronide; 6-hydroxy-fluvastatin; 6-hydroxy-fluvastatin-glucuronide; 7-beta-OH-gliclazide; 7-beta-OH-gliclazide-glucuronide; 7-Dehydrochenodeoxycholate; 3alpha,12alpha-Dihydroxy-7-oxo-5beta-cholanate; 7-hydroxy-Efavirenz; 7-hydroxy-Efavirenz Glucuronide; 8,14-Dihydroxyefavirenz; 8,14-Dihydroxyefavirenz Glucuronide; 8-hydroxy-Efavirenz; 8-hydroxy-Efavirenz Glucuronide; chenodeoxycholate; L-cysteate(1-); N-Hydroxylated Phenacetin; N-Hydroxylated Phenacetin Glucuronide; R-6-Hydroxywarfarin; R-6-Hydroxywarfarin Glucuronate; R-7-Hydroxywarfarin; R-7-Hydroxy Warfarin Glucuronate; R-8-Hydroxywarfarin; R-8-Hydroxywarfarin Glucuronate; S-4-Hydroxywarfarin; S-4-Hydroxywarfarin Glucuronate; S-6-Hydroxywarfarin; S-6-Hydroxywarfarin Glucuronate; Acetate; N-Acetyl-5-Aminosalicylic Acid; Acetyl 4-Aminobenzoylglycine; Acetyl 4-Aminobenzoylglycine Glucuronide; Acetoacetate; Acetaldehyde; N-acetyl-D-glucosamine; N-Acetylisoniazid; acetaminophen/ paracetamol; Acetaminophen Glucuronide; Acetaminophen glucuronide; Adenosine; Adenosylcobalamin; 2-Oxoglutarate; D-alanine; L-alanine; L-alanyl-L-aspartate; L-alanyl-L-glutamine; L-alanyl-L-glutamate; L-alanylglycine; L-alanyl-L-histidine; L-alanyl-L-leucine; L-alanyl-L-threonine; Allantoin; 4-Hydroxyalprazolam; 4-Hydroxyalprazolam Glucuronide; Alpha-Hydroxyalprazolam; Alpha-Hydroxyalprazolam Glucuronide; Desmethylalfentanil (AM14); Desmethylalfentanil Glucuronide (AM14 Glucuronide); AM1c (cyclosporine); AM1c-glucuronide (cyclosporine); N-(4-Hydroxyphenyl)Propanamide (AM5); N-(4-Hydroxyphenyl)Propanamide Glucuronide (AM5 Glucuronide); Desmethylnoralfentanil (AM6); Desmethylnoralfentanil Glucuronide (AM6 Glucuronide); Amiodarone; Carboxylamiodarone (M12); Carboxylamiodarone Glucuronide (M19); Amiodarone Glucuronide (M16); 4-Aminobenzoylglycine; 4-Aminobenzoylglycine Glucuronide; Oxidation Product Of M3 M6; Amantadine M6 Glucuronide; L-arabinose; Arbutin; L-arginine; L-asparagine; L-aspartate; atorvastatin-acid; atorvastatin-acyl-glucuronide / G2; atorvastatin-ether-glucuronide -G1; atorvastatin-lactone; atorvastatin-lactone-ether-glucuronide / G3; (Bis-(P-Hydroxyphenyl)-Pyridyl-2-Methane; Bis-(P-Hydroxy-Phenyl)-Pyridyl-2-Methane Glucuronide; BILR 355; BILR M10; BILR M12; BILR M14; BILR M15; BILR M16; BILR M7; Bosentan; Bosentan Glucuronide.

Boundary reactions, extracellular space, both ways: Biotin; Butyrate; butanesulfonate; benzoate; Benzoic Acid Glucuronide; Benzamide; calcium(2+); S-carboxy ibuprofen; S-carboxy ibuprofen glucuronide; Cob(I)alamin; Cob(II)alamin; Carbamazepine; Carbamazepine Glucuronide; Cadmium; CD6168; CD6168 Glucuronide; cellobiose; L-cysteinylglycine; Chloramphenicol; Chloramphenicol 3-Glucuronide; Choline; Cholate; Citrate; Chloride; Celecoxib; Carboxycelecoxib; Carboxycelecoxib Glucuronide; Celecoxib Glucuronide; Clopidogrel Carboxylic Acid; Clopidogrel Acyl-Beta-D-Glucuronide; Carbon dioxide; Co2+; L-Carnitine; cerivastatin-M1; cerivastatin-M23; cytosine; crotonobetaine; Cu2+; cerivastatin-M1-glucuronide; cerivastatin-M23-glucuronide; Cytidine; Deaminated Amiodarone (M5); Deaminated Amiodarone Glucuronide (M14); 2-deoxyadenosine; Diclofenac; Diclofenac Acyl Glucuronide; deoxycholic acid; Deoxycytidine; Di-N-Desethylamiodarone (DDEA); Di-N-Desethylamiodarone Glucuronide Conjugate (DDEA_Glc); Desmethylastemizole; Desmethylastemozole Glucuronide; Gemcitabine; 2,2-Difluorodeoxyuridine; glycochenodeoxycholate; Deoxyguanosine; 5,6-Dihydro-5-fluorouracil; Digoxin; Digoxin 16-Glucuronide; Deoxyinosine; Deleobuvir; Deleobuvir Glucuronide; Dimethylamine; Dimethyl sulfide; Dimethyl sulfoxide; 5-O-Desmethyl Donepezil; 6-O-Desmethyldonepezil; Donepezil Metabolite M11; Donepezil Metabolite M12; Donepezil Metabolite M13; Donepezil Metabolite M14; Donepezil Metabolite M9; Etravarine Dihydroxylated (M4, M5, M6); Etravarine Dihydroxylated Glucuronide; Dihydroxyvoriconazole; Dihydroxyvoriconazole Glucuronide; 2-deoxy-D-ribose; Deoxyuridine; Dextrorphan; Dextrorphan O-Glucuronide; Efavirenz; Efavirenz Glucuronide; Eltrombopag; Eltrombopag Glucuronide (M2); Eltrombopag M3 (Glucuronide Conjugate); Eltrombopag M4 (Glucuronide Conjugate); Estradiol c; 17beta-estradiol 3-glucosiduronic acid; Estriol c; 16-Glucuronide-estriol; Estrone cytosol; estrone 3-glucosiduronic acid; Ethanolamine; ethanesulfonate; Ethanol; Ezetimibe; Ezetimibe Glucuronide; formaldehyde; 5-Fluorocytosine; Fe2+; Fe3+; Ferrichrome; Folate; Formate; D-Fructose; D-Fructuronate; L-Fucose 1-phosphate; Fumarate; fluvastatin; fluvstatin-glucuronide; des-isopropyl-dihydro-fluvastatin-tetranor; des-isopropyl-dihydro-fluvastatin-tetranor-glucuronide; D-Glucose 6-phosphate; D-Galactose; D-Galactarate; D-Galactonate; galactitol; D-Galacturonate; D-Glucosamine; gamma-butyrobetaine; glycocholate; glucuronide-conjugate of 3-methoxy-acetaminophen; D-glucose; D-gluconate; D-glucarate(2-); D-glucuronate; L-glutamine; Galantamine; Galantamine Glucuronide; L-glutamate; Glycine; Glycyl-L-asparagine; Glycyl-L-aspartate; glycine betaine; Glycerol; Glycerol 3-phosphate; glycolate; Gly-Cys; Glycyl-L-glutamine; Glycyl-L-glutamate; Glycylleucine; Glycyl-L-methionine; Glycylphenylalanine; Glycylproline; Glycyl-L-tyrosine; Gemfibrozil; Gemfibrozil 1-O-Beta-Glucuronide; Gemfibrozil M1 (4-Ring Hydroxylated Metabolite); Gemfibrozil M2 (Benzyl Alcohol Metabolite); Gemfibrozil M3 (Benzoic Acid Metabolite).

Boundary reactions, extracellular space, both ways: M3 Glucuronide; M2 Glucuronide; M1 Glucuronide; Guanosine; glucuronide-thiomethyl-acetaminophen conjugate; proton; Hydrogen; Water; Hexadecanoate (n-C16:0); hexanesulfonate; Hg2+; L-histidine; Hesperetin; Hesperetin 3,7-Diglucuronide; Hesperetin 3-O-Glucuronide (Aglycone Of Hesperidin); Hesperetin 3-O-Sulfate; Hesperetin 3-O-Glucuronide 7-Sulfate; Hesperetin 7-O-Glucuronide (Aglycone Of Hesperidin); Hesperetin 7-O-Sulfate; Hesperetin 7-O-Glucuronide 3-Sulfate; Hypoxanthine; ibuprofen-S; ibuprofen acyl glucuronide; L-Idonate; L-isoleucine; Indomethacin; Indomethacin Glucuronide; indole-3-acetate; Indole; Inosine; Indinavir; Indanyl Glucuronide M1; Isethionic acid; Isoniazid; Isosorbide 5-Mononitrate; Isosorbide 5-Mononitrate 2-Beta-D-Glucuronide; potassium; Ketoprofen (2-(3-Benzoylphenyl)Propionic Acid); Ketoprofen Glucuronide; D-lactate; L-lactate; Lactulose; Lactose; L-leucine; Losartan-E3174/ losartan-M6; Losartan; Losartan-N1-glucuronide; Losartan-M4 (glucuronide derivative); Losartan-N2-glucuronide / Losartan-M7; L-lysine; L-malate; Maltose; Maltohexaose; maltotriose; D-Mannose; D-Mannose 6-phosphate; mannotriose (beta-1,4); Midazolam; Midazolam Glucuronide; Midazolam-Glucuronide; methanol; D-Methionine; L-methionine; L-methionyl-L-alanine; L-methionine-R-sulfoxide; L-Methionine Sulfoxide; magnesium; Misonidazole; Misonidazole Glucuronide; Mn2+; D-Mannitol; 3-(n-Morpholino)Propanesulfonic Acid; Menaquinone 7; Menaquinone 8; Morphine; Morphine 3-Glucuronide; Morphine 6-Glucuronide; methanesulfonate; Metronidazole; Metronidazole Beta-D-Glucuronide; Sodium; Nicotinate; Nicotinamide; Ammonium; NMN; Nitrite; Nitrate; Nisoldipine (M5); Nisoldipine (M5) Glucuronide; Norverapamil; Norverapamil Glucuronide; O2; octadecanoate (n-C18:0); O-Desmethylepigalantamine; O-Desmethylepigalantamine Glucuronide; O-Desmethylgalantamine; O-Desmethylgalantamine Glucuronide; Etravarine Monohydroxylated (M1, M2, M3); Etravarine Monohydroxylated Glucuronide (M7); P-Hydroxyphenobarbital; Phenobarbital O-Glucuronide; Ornithine; oxalate(2-); phenylacetate; Lead; p-Cresol; L-phenylalanine; Protoheme; p-hydroxyphenylpropionic acid; 3-(3-Hydroxyphenyl)Propionate Glucuronide; Phenacetin Glucuronide; hydrogenphosphate; Pimelate; (R)-Pantothenate; Propionate; Diphosphate; Phenylpropanoate; L-proline; Probenecid; Probenecid Acyl Beta-D-Glucuronide; Prontosil; Prontosil Glucuronide; Propranolol; Propranolol Glucuronide; Paroxetine Mi; Paroxetine Mii; Paroxetine Mii Glucuronide; Paroxetine Mi Glucuronide; Putrescine; pitavastatin; pitavastatin-glucuronide; pravastatin; pravastatin glucuronide; Pyridoxamine; Pyridoxal; Pyridoxine; R406; Lactam N-Glucuronide Of R406; R529; Glucuronide R529; R788 (Fostamatinib); Regorafenib; regorafenib-N-ß-glucuronide; Repaglinide; Repaglinide Acyl-Beta-D-Glucuronide; D-ribose; Riboflavin; L-Rhamnose; SKF 104557 (N-Despropyl Ropinirole); SKF 104557 Carbamyl Glucuronide.

Boundary reactions, extracellular space, both ways: SKF 96990; SKF 96990 Glucuronide; Hydroxy Ropinirole; SKF 89124 Glucuronide; rosuvastatin; rosuvastatin-glucuronide; Salicin; Sb-611855 (Intermediate Of M3); Sb_Y (Intermediate Of M4); D-glucitol; SCH 488128; SCH 57871; SCH 57871 Glucuronide; selenate; selenite; D-serine; L-serine; Nw 1689 (N-Dealkylated Safinamide); Nw 1689 Acyl Glucuronide; Sulfathiazole; Sulfathiazole Glucuronide; Siroheme; simvastatin-acyl-glucuronide; 2-Sulfamoylacetylphenol; 2-Sulfamoylacetylphenol Glucuronide; simvastatin dihydroxy acid form; SN-38; SN38 glucuronide; sulfate; Spermidine; Sulfinpyrazone; Sulfinpyrazone Glucuronide; Sulfinpyrazone Sulfone; Sulfinpyrazone Sulfone Glucuronide; Sitagliptin; Sitagliptin M3 (Ether Glucuronide Conjugate Of A Hydroxylated Derivative); Sitagliptin M4 (N-Carbomyl Glucuronide Conjugate); Succinate; Sucrose; sulfoacetate; D-Tagaturonate; N-(2-Methyl-3-Chlorophenyl)-Anthranilic Acid; Taurine; taurocholate; taurochenodeoxycholate; Taurodeoxycholic acid; Troglitazone; Troglitazone Glucuronide; 5,6,7,8-Tetrahydrofolate; Thiamin; L-threonine; thiomethyl-sulphoxide-conjugate-acetaminophen; Thymidine; Tolfenamic Acid; Tolfenamic Acid 1A; Tolfenamic Acid 1B; Tolfenamic Acid 1X; Tolfenamic Acid 2; Tolfenamic Acid 2A; Tolfenamic Acid 3; Tolfenamic Acid 4; N-(2-Hydroxymethyl-3-Chlorophenyl)-Anthranilic Acid; N-(2-Hydroxymethyl-3-Chloro-4-Hydroxyphenyl)-Anthranilic Acid; N-(2-Formyl-3-Chlorophenyl) Anthranilic Acid; N-(2-Methyl-3- Chloro-4-Hydroxyphenyl)-Anthranilic Acid; Tolfenamic Acid M4A; N-(2-Methyl-3-Chloro-5-Hydroxyphenyl)-Anthranilic Acid; Tolfenamic Acid M5A; Tolfenamic Acid M5B; N-(2-Carboxy-3-Chlorophenyl)-Anthranilic Acid; N-(2-Methyl-3-Chloro-4-Metoxyphenyl)-Anthranilic Acid; Telmisartan; Telmisartan Glucuronide; trimethylamine; thiomethyl-conjugate-acetaminophen; Trimethylamine N-oxide; Tolcapone; Tolcapone N-Acetyl Amino Metabolite; Tolcapone N-Acetyl Amino Glucuronide; Tolcapone Amine Derivative; Tolcapone Amine Glucuronide; Tolcapone 3-Beta-D-Glucuronide; Tempol 1-O-Glucuronide And 4-O-Glucoside; Tempol 4-O-Glucoside; Tempol 4-O-Glucuronide; Tempol Hydroxylamine; Trehalose; L-tryptophan; thiomethyl-sulphoxide-acetaminophen-glucuronide; thiosulfate(2-); tetradecanoate (n-C14:0); L-tyrosine; uracil; Uridine; L-valine; Xanthine; xanthosine; aldehydo-D-xylose; Zinc.